One subsystem of Gut microbiome atlas model msp_0601c, a genome-scale metabolic model of Anaerofustis stercorihominis (metagenomic species pangenome msp_0601c): 24 reactions.
The model file names no subsystems; reactions are grouped by the subsystem or pathway that their identifiers have in BiGG, VMH, KEGG or MetaCyc, so a group may be only a fragment of its pathway.

reaction | equation | compartment | EC | gene rule | PMID
Urea-1-carboxylate amidohydrolase | H2O + 3 H+ + Allophanate -> 2 CO2 + 2 NH3 | cytosol | 3.5.1.54 | - | -
L-Arginine iminohydrolase | H2O + L-Arginine -> NH3 + Citrulline | cytosol | 3.5.3.6 | - | -
L-Arginine carboxy-lyase | L-Arginine + H+ -> CO2 + Agmatine | cytosol | 4.1.1.19 | - | -
Agmatine amidinohydrolase | H2O + Agmatine -> Urea + Putrescine | cytosol | 3.5.3.11 | - | -
Acetyl-CoA:alkane-alpha,omega-diamine N-acetyltransferase | Acetyl-CoA + Putrescine -> CoA + H+ + N-Acetylputrescine | cytosol | 2.3.1.57 | - | -
putrescine:2-oxoglutarate aminotransferase | 2-Oxoglutarate + Putrescine <-> L-Glutamate + 4-Aminobutanal | cytosol | 2.6.1.29, 2.6.1.82 | - | -
ATP:L-glutamate 5-phosphotransferase | ATP + L-Glutamate + H+ <-> ADP + L-Glutamyl 5-phosphate | cytosol | 2.7.2.11 | - | -
L-Glutamate-5-semialdehyde:NADP+ 5-oxidoreductase (phosphorylationg) | NADP + Phosphate + L-Glutamate5-semialdehyde <-> NADPH + L-Glutamyl 5-phosphate | cytosol | 1.2.1.41 | - | -
Acetyl-CoA:L-glutamate N-acetyltransferase | Acetyl-CoA + L-Glutamate -> CoA + H+ + N-Acetyl-L-glutamate | cytosol | 2.3.1.1 | - | -
N2-Acetyl-L-ornithine:L-glutamate N-acetyltransferase | L-Glutamate + N-Acetylornithine <-> Ornithine + N-Acetyl-L-glutamate | cytosol | 2.3.1.35 | - | -
L-Ornithine carboxy-lyase | Ornithine + H+ -> CO2 + Putrescine | cytosol | 4.1.1.17 | - | -
Carbamoyl-phosphate:L-ornithine carbamoyltransferase | Ornithine + Carbamoylphosphate -> Phosphate + 2 H+ + Citrulline | cytosol | 2.1.3.3 | - | -
ATP:N-acetyl-L-glutamate 5-phosphotransferase | ATP + H+ + N-Acetyl-L-glutamate <-> ADP + n-acetylglutamyl-phosphate | cytosol | 2.7.2.8 | - | -
N-Acetyl-L-glutamate-5-semialdehyde:NADP+ 5-oxidoreductase | NADP + Phosphate + 2-Acetamido-5-oxopentanoate <-> NADPH + n-acetylglutamyl-phosphate | cytosol | 1.2.1.38 | - | -
N2-Acetyl-L-ornithine:2-oxoglutarate aminotransferase | 2-Oxoglutarate + N-Acetylornithine <-> L-Glutamate + 2-Acetamido-5-oxopentanoate | cytosol | 2.6.1.11 | - | -
4-Aminobutyraldehyde:NAD+ oxidoreductase | H2O + NADP + 4-Aminobutanal -> NADPH + 2 H+ + GABA | cytosol | 1.2.1.3 | - | -
4-aminobutanal:NAD+ 1-oxidoreductase | H2O + NAD + 4-Aminobutanal -> NADH + 2 H+ + GABA | cytosol | 1.2.1.19, 1.2.1.3 | - | -
L-Proline:NAD+ 5-oxidoreductase | NAD + L-Proline <-> NADH + H+ + 1-Pyrroline-5-carboxylate | cytosol | 1.5.1.2 | - | -
L-Proline:NADP+ 5-oxidoreductase | NADP + L-Proline <-> NADPH + H+ + 1-Pyrroline-5-carboxylate | cytosol | 1.5.1.2 | - | -
4-Guanidinobutanamide amidohydrolase | H2O + 4-Guanidinobutanamide -> NH3 + 4-Guanidinobutanoate | cytosol | 3.5.1.4 | - | -
trans-4-Hydroxy-L-proline:NAD+ 5-oxidoreductase | NAD + trans-4-Hydroxy-L-proline <-> NADH + H+ + 3-Hydroxy-L-1-pyrroline-5-carboxylate | cytosol | 1.5.1.2, 1.5.1.12 | - | -
trans-4-Hydroxy-L-proline:NADP+ 5-oxidoreductase | NADP + trans-4-Hydroxy-L-proline <-> NADPH + H+ + 3-Hydroxy-L-1-pyrroline-5-carboxylate | cytosol | 1.5.1.2, 1.5.1.12 | - | -
N4-Acetylaminobutanal:NAD+ oxidoreductase | H2O + NAD + N4-Acetylaminobutanal -> NADH + 2 H+ + 4-Acetamidobutanoate | cytosol | 1.2.1.3 | - | -
rxn05124 | H2O + O2 + gamma-L-Glutamylputrescine -> NH3 + H2O2 + gamma-glutamyl-gamma-butyraldehyde | cytosol | 1.4.3.- | - | -

Subsystem: Arginine and proline metabolism